One subsystem of bin_151 (msysbio/microbetag), a genome-scale metabolic model of an organism or community that the file does not name: 3 reactions and 1 gene.
The model file names no subsystems; reactions are grouped by the subsystem or pathway that their identifiers have in BiGG, VMH, KEGG or MetaCyc, so a group may be only a fragment of its pathway.

reaction | equation | compartment | EC | gene rule | PMID
Adenosine 5'-phosphosulfate reductase; | Adenosine 5'-phosphosulfate + Reduced thioredoxin -> AMP + 2 H+ + Sulfite + Oxidized thioredoxin | cytosol | 1.8.4.10 | c_000000099257_4 | -
FMNH2 dependent monooxygenase | Reduced FMN + O2 + Taurine -> Aminoacetaldehyde + FMN C17H19N4O9P + H2O + H+ + Sulfite | cytosol | - | - | -
Metanesulfonate reductase  NADPH2 | Methanethiol + 3 H2O + 3 NADP+ <-> 4 H+ + Methanesulfonate + 3 NADPH | cytosol | 1.8.2.2 | - | -

Subsystem: Sulfur metabolism